Lachnobacterium_bovis_C6A12_[LacbovC6A12_FD]-draft (thh32/MiMiC2): unsaturated, even numbered fatty acid beta-oxidation
Organism: Lachnobacterium bovis C6A12
29 reactions and 2 genes.

1. 3-Hydroxypropionyl-CoA hydro-lyase (rxn02181_c0), EC 4.2.1.17
   3-Hydroxypropanoyl-CoA ⇌ H2O + Acrylyl-CoA  (cytosol)
   Genes: scaffold00008_20719_19877 and scaffold00012_92589_93359

2. (S)-3-Hydroxybutanoyl-CoA 3-epimerase (rxn02345_c0), EC 5.1.2.3
   (S)-3-Hydroxybutyryl-CoA ⇌ (R)-3-Hydroxybutanoyl-CoA  (cytosol)
   Genes: scaffold00008_20719_19877

3. 3-cis-Dodecenoyl-CoA delta3-cis-delta2-trans-isomerase (rxn02869_c0), EC 5.3.3.8
   (3Z)-Dodecenoyl-CoA ⇌ H+ + (2E)-Dodecenoyl-CoA  (cytosol)
   Genes: scaffold00008_20719_19877

4. (S)-3-Hydroxydodecanoyl-CoA hydro-lyase (rxn02911_c0), EC 4.2.1.17
   (S)-3-Hydroxydodecanoyl-CoA ⇌ H2O + (2E)-Dodecenoyl-CoA  (cytosol)
   Genes: scaffold00008_20719_19877 and scaffold00012_92589_93359

5. 3-Hydroxyisopentyl-CoA hydro-lyase (rxn02888_c0), EC 4.2.1.17
   3-Hydroxyisovaleryl-CoA ⇌ H2O + H+ + Dimethylacryloyl-CoA  (cytosol)
   Genes: scaffold00008_20719_19877 and scaffold00012_92589_93359

6. (2S,3S)-3-Hydroxy-2-methylbutanoyl-CoA hydro-liase (rxn02934_c0), EC 4.2.1.17
   2-methyl-3-hydroxy-butyryl-CoA ⇌ H2O + Tiglyl-CoA  (cytosol)
   Genes: scaffold00008_20719_19877 and scaffold00012_92589_93359

7. Enoyl-CoA-hydratase-1 (rxn13450_c0), EC 4.2.1.17
   H2O + H+ + Tiglyl-CoA ⇌ 3-Hydroxy-2-methyl-butyryl-CoA  (cytosol)
   Genes: scaffold00008_20719_19877 and scaffold00012_92589_93359

8. (S)-3-Hydroxyisobutyryl-CoA hydro-lyase (rxn02949_c0), EC 4.2.1.17
   H2O + Methacrylyl-CoA ⇌ (S)-3-Hydroxyisobutyryl-CoA  (cytosol)
   Genes: scaffold00008_20719_19877 and scaffold00012_92589_93359

9. (S)-3-Hydroxyhexadecanoyl-CoA hydro-lyase (rxn03240_c0), EC 4.2.1.17
   (S)-3-Hydroxyhexadecanoyl-CoA ⇌ H2O + (2E)-Hexadecenoyl-CoA  (cytosol)
   Genes: scaffold00008_20719_19877 and scaffold00012_92589_93359

10. (S)-3-Hydroxytetradecanoyl-CoA hydro-lyase (rxn03241_c0), EC 4.2.1.17
   (S)-3-Hydroxytetradecanoyl-CoA ⇌ H2O + (2E)-Tetradecenoyl-CoA  (cytosol)
   Genes: scaffold00008_20719_19877 and scaffold00012_92589_93359

11. (S)-Hydroxydecanoyl-CoA hydro-lyase (rxn03245_c0), EC 4.2.1.17
   (S)-Hydroxydecanoyl-CoA ⇌ H2O + (2E)-Decenoyl-CoA  (cytosol)
   Genes: scaffold00008_20719_19877 and scaffold00012_92589_93359

12. (S)-Hydroxyoctanoyl-CoA hydro-lyase (rxn03247_c0), EC 4.2.1.17
   (S)-Hydroxyoctanoyl-CoA ⇌ H2O + (2E)-Octenoyl-CoA  (cytosol)
   Genes: scaffold00008_20719_19877 and scaffold00012_92589_93359

13. (S)-Hydroxyhexanoyl-CoA hydro-lyase (rxn03250_c0), EC 4.2.1.17
   (S)-Hydroxyhexanoyl-CoA ⇌ H2O + (2E)-Hexenoyl-CoA  (cytosol)
   Genes: scaffold00008_20719_19877 and scaffold00012_92589_93359

14. cis,cis-3,6-Dodecadienoyl-CoA delta3-cis-delta2-trans-isomerase (rxn03254_c0), EC 5.3.3.8
   cis,cis-3,6-Dodecadienoyl-CoA ⇌ trans,cis-Lauro-2,6-dienoyl-CoA  (cytosol)
   Genes: scaffold00008_20719_19877

15. cis-2-Methyl-5-isopropylhexa-2,5-dienoyl-CoA hydro-lyase (rxn04274_c0), EC 4.2.1.17
   H2O + cis-2-Methyl-5-isopropylhexa-2,5-dienoyl-CoA ⇌ 3-Hydroxy-2,6-dimethyl-5-methylene-heptanoyl-CoA  (cytosol)
   Genes: scaffold00008_20719_19877 and scaffold00012_92589_93359

16. trans-2-Methyl-5-isopropylhexa-2,5-dienoyl-CoA hydro-lyase (rxn04275_c0), EC 4.2.1.17
   H2O + trans-2-Methyl-5-isopropylhexa-2,5-dienoyl-CoA ⇌ 3-Hydroxy-2,6-dimethyl-5-methylene-heptanoyl-CoA  (cytosol)
   Genes: scaffold00008_20719_19877 and scaffold00012_92589_93359

17. (3S)-3-hydroxyacyl-CoA hydro-lyase (rxn04751_c0), EC 4.2.1.17
   H2O + 5-Carboxy-2-pentenoyl-CoA ⇌ H+ + (3S)-3-Hydroxyadipyl-CoA  (cytosol)
   Genes: scaffold00008_20719_19877 and scaffold00012_92589_93359

18. (3S)-3-Hydroxyacyl-CoA hydro-lyase (rxn06216_c0), EC 4.2.1.17
   (S)-3-Hydroxyacyl-CoA ⇌ H2O + trans-2-Enoyl-CoA  (cytosol)
   Genes: scaffold00008_20719_19877 and scaffold00012_92589_93359

19. (3R)-3-Hydroxyacyl-CoA hydro-lyase (rxn06347_c0), EC 4.2.1.17
   (R)-3-Hydroxyacyl-CoA ⇌ H2O + cis-2,3-Dehydroacyl-CoA  (cytosol)
   Genes: scaffold00008_20719_19877 and scaffold00012_92589_93359

20. (S)-3-Hydroxycapryloyl-CoA 3-epimerase (rxn06778_c0), EC 5.1.2.3
   (S)-3-Hydroxycapryloyl-CoA ⇌ (R)-3-Hydroxycapryloyl-CoA  (cytosol)
   Genes: scaffold00008_20719_19877

21. rxn07679 (rxn07679_c0), EC 4.2.1.17
   3-Hydroxy-OPC8-CoA ⇌ H2O + trans-2-Enoyl-OPC8-CoA  (cytosol)
   Genes: scaffold00008_20719_19877 and scaffold00012_92589_93359

22. rxn07683 (rxn07683_c0), EC 4.2.1.17
   3-Hydroxy-OPC6-CoA ⇌ H2O + trans-2-Enoyl-OPC6-CoA  (cytosol)
   Genes: scaffold00008_20719_19877 and scaffold00012_92589_93359

23. rxn07687 (rxn07687_c0), EC 4.2.1.17
   3-Hydroxy-OPC4-CoA ⇌ H2O + trans-2-Enoyl-OPC4-CoA  (cytosol)
   Genes: scaffold00008_20719_19877 and scaffold00012_92589_93359

24. 3-hydroxy-5-methylhex-4-enoyl-CoA hydro-lyase (rxn07882_c0), EC 4.2.1.17
   H2O + (2E)-5-Methylhexa-2,4-dienoyl-CoA ⇌ 3-Hydroxy-5-methylhex-4-enoyl-CoA  (cytosol)
   Genes: scaffold00008_20719_19877 and scaffold00012_92589_93359

25. 3-hydroxyacyl-CoA dehydratase (3-hydroxyoctadecanoyl-CoA) (rxn08413_c0), EC 4.2.1.17
   (S)-3-Hydroxyoctadecanoyl-CoA ⇌ H2O + (2E)-Octadecenoyl-CoA  (cytosol)
   Genes: scaffold00008_20719_19877 and scaffold00012_92589_93359

26. hexadecenoyl-coa cis-trans isomerization (rxn08706_c0), EC 5.3.3.8
   Hexadecenoyl-CoA → H+ + (2E)-Hexadecenoyl-CoA  (cytosol)
   Genes: scaffold00008_20719_19877

27. Octadecenoyl-coa cis-trans isomerization (rxn09038_c0), EC 5.3.3.8
   Octadecenoyl-CoA → (2E)-Octadecenoyl-CoA  (cytosol)
   Genes: scaffold00008_20719_19877

28. tetradecenoyl-coa cis-trans isomerization (rxn09288_c0), EC 5.3.3.8
   Tetradecenoyl-CoA → H+ + (2E)-Tetradecenoyl-CoA  (cytosol)
   Genes: scaffold00008_20719_19877

29. Enoyl-CoA hydratase (rxn11152_c0), EC 4.2.1.17
   H2O + H+ + Methacrylyl-CoA ⇌ 3-Hydroxyisobutyryl-CoA  (cytosol)
   Genes: scaffold00008_20719_19877 and scaffold00012_92589_93359